Peptidoglycan biosynthesis in Bradyrhizobium diazoefficiens USDA 110
Subsystem of Bradyrhizobium japonicum USDA 110 (ModelSEED/ProjectNotebooks), a genome-scale metabolic model of Bradyrhizobium diazoefficiens USDA 110. It holds 6 reactions and 5 genes.
The model file names no subsystems; reactions are grouped by the subsystem or pathway that their identifiers have in BiGG, VMH, KEGG or MetaCyc, so a group may be only a fragment of its pathway.

1. Undecaprenyl-diphosphate phosphohydrolase (rxn03901), EC 3.6.1.27
   H2O + Bactoprenyl diphosphate -> H+ + Undecaprenylphosphate + Phosphate  (cytosol)
   Genes: peg_716

2. UDPMurAc(oyl-L-Ala-D-gamma-Glu-L-Lys-D-Ala-D-Ala):undecaprenyl- (rxn03904), EC 2.7.8.13
   UDP-N-acetylmuramoyl-L-alanyl-D-glutamyl-6-carboxy-L-lysyl-D-alanyl- D-alanine + Undecaprenylphosphate <-> Undecaprenyl-diphospho-N-acetylmuramoyl-L-alanyl-D-glutamyl-meso-2-6-diaminopimeloyl-D-alanyl-D-alanine + UMP  (cytosol)
   Genes: peg_6605

3. UDPMurAc(oyl-L-Ala-D-gamma-Glu-L-Lys-D-Ala-D-Ala):undecaprenyl- (rxn03903), EC 2.7.8.13
   UDPMurAc(oyl-L-Ala-D-gamma-Glu-L-Lys-D-Ala-D-Ala) + Undecaprenylphosphate <-> MurAc(oyl-L-Ala-D-gamma-Glu-L-Lys-D-Ala-D-Ala)-diphospho- undecaprenol + UMP  (cytosol)
   Genes: peg_6605

4. UDP-N-acetylglucosamine-N-acetylmuramyl-(pentapeptide)pyrophosphoryl-undecaprenol N-acetylglucosamine transferase (rxn03933), EC 2.4.1.227
   MurAc(oyl-L-Ala-D-gamma-Glu-L-Lys-D-Ala-D-Ala)-diphospho- undecaprenol + UDP-N-acetylglucosamine <-> Undecaprenyl-diphospho-N-acetylmuramoyl-(N-acetylglucosamine)-L-alanyl-gamma-D-glutamyl-L-lysyl-D-alanyl-D-alanine + UDP  (cytosol)
   Genes: peg_6602

5. Undecaprenyl-diphospho-N-acetylmuramoyl-(N-acetylglucosamine)- (rxn03407), EC 6.3.5.-
   NH3 + Undecaprenyl-diphospho-N-acetylmuramoyl-(N-acetylglucosamine)-L-alanyl-gamma-D-glutamyl-L-lysyl-D-alanyl-D-alanine + ATP -> H+ + Undecaprenyl-diphospho-N-acetylmuramoyl-(N-acetylglucosamine)-L-alanyl-D-isoglutaminyl-L-lysyl-D-alanyl-D-alanine + ADP + Phosphate  (cytosol)
   Genes: peg_4949 or peg_4835

6. UDP-N-acetylglucosamine-N-acetylmuramyl-(pentapeptide)pyrophosphoryl-undecaprenol N-acetylglucosamine transferase (rxn03408), EC 2.4.1.227
   Undecaprenyl-diphospho-N-acetylmuramoyl-L-alanyl-D-glutamyl-meso-2-6-diaminopimeloyl-D-alanyl-D-alanine + UDP-N-acetylglucosamine <-> Undecaprenyl-diphospho-N-acetylmuramoyl--N-acetylglucosamine-L-ala-D-glu-meso-2-6-diaminopimeloyl-D-ala-D-ala + UDP  (cytosol)
   Genes: peg_6602